One subsystem of Lactobacillus salivarius strain CCuG47825 (Tjmoutinho/Lactobacillus), a genome-scale metabolic model of Ligilactobacillus salivarius: 8 reactions and 14 genes.
The model file names no subsystems; reactions are grouped by the subsystem or pathway that their identifiers have in BiGG, VMH, KEGG or MetaCyc, so a group may be only a fragment of its pathway.

reaction | equation | compartment | EC | gene rule | PMID
(R)-Lactate:ferricytochrome-c 2-oxidoreductase | 2 Cytochrome c3+ + D-Lactate ⇌ Pyruvate + 2 H+ + 2 Cytochrome c2+ | cytosol | 1.1.2.4 | 1624__SBML_DOT>SBML_DOT__peg_._1638 or 1624__SBML_DOT>SBML_DOT__peg_._1671 or 1624__SBML_DOT>SBML_DOT__peg_._1759 | -
Pyruvate:oxygen 2-oxidoreductase (phosphorylating) | O2 + Phosphate + Pyruvate + H+ → CO2 + H2O2 + Acetylphosphate | cytosol | 1.2.3.3 | 1624__SBML_DOT>SBML_DOT__peg_._1266 or 1624__SBML_DOT>SBML_DOT__peg_._421 | -
Acetyl phosphate phosphohydrolase | H2O + Acetylphosphate → Phosphate + Acetate + H+ | cytosol | 3.6.1.7 | 1624__SBML_DOT>SBML_DOT__peg_._549 | -
(R)-Lactate:NAD+ oxidoreductase | NAD + D-Lactate ⇌ NADH + Pyruvate + H+ | cytosol | 1.1.1.28 | (1624__SBML_DOT>SBML_DOT__peg_._1638 or 1624__SBML_DOT>SBML_DOT__peg_._1671 or 1624__SBML_DOT>SBML_DOT__peg_._1759) or (1624__SBML_DOT>SBML_DOT__peg_._1638 or 1624__SBML_DOT>SBML_DOT__peg_._1671 or 1624__SBML_DOT>SBML_DOT__peg_._1759) | -
(S)-Lactate:ferricytochrome-c 2-oxidoreductase | 2 Cytochrome c3+ + L-Lactate ⇌ Pyruvate + 2 H+ + 2 Cytochrome c2+ | cytosol | 1.1.2.3 | 1624__SBML_DOT>SBML_DOT__peg_._201 or 1624__SBML_DOT>SBML_DOT__peg_._431 or 1624__SBML_DOT>SBML_DOT__peg_._687 or 1624__SBML_DOT>SBML_DOT__peg_._688 | -
Acetyl-CoA:formate C-acetyltransferase | Acetyl-CoA + Formate ⇌ CoA + Pyruvate | cytosol | 2.3.1.54 | 1624__SBML_DOT>SBML_DOT__peg_._1775 or 1624__SBML_DOT>SBML_DOT__peg_._1776 | -
oxaloacetate carboxy-lyase (pyruvate-forming) | Oxaloacetate + H+ → CO2 + Pyruvate | cytosol | 1.1.1.38, 1.1.1.40, 4.1.1.112 | 1624__SBML_DOT>SBML_DOT__peg_._758 | -
(S)-malate:NAD+ oxidoreductase (decarboxylating) | NAD + L-Malate → NADH + CO2 + Pyruvate | cytosol | 1.1.1.38, 1.1.1.39 | 1624__SBML_DOT>SBML_DOT__peg_._1966 | -

Genes: 1624__SBML_DOT>SBML_DOT__peg_._1266, 1624__SBML_DOT>SBML_DOT__peg_._421, 1624__SBML_DOT>SBML_DOT__peg_._1638, 1624__SBML_DOT>SBML_DOT__peg_._1671, 1624__SBML_DOT>SBML_DOT__peg_._1759, 1624__SBML_DOT>SBML_DOT__peg_._758, 1624__SBML_DOT>SBML_DOT__peg_._201, 1624__SBML_DOT>SBML_DOT__peg_._431, 1624__SBML_DOT>SBML_DOT__peg_._687, 1624__SBML_DOT>SBML_DOT__peg_._688, 1624__SBML_DOT>SBML_DOT__peg_._1966, 1624__SBML_DOT>SBML_DOT__peg_._549, 1624__SBML_DOT>SBML_DOT__peg_._1775, 1624__SBML_DOT>SBML_DOT__peg_._1776

Subsystem: Pyruvate metabolism